Pyruvate metabolism in an organism or community that the file does not name
Subsystem of SRR9220221.asm1 (Gibbons-Lab/2021_microbiome_course_data), a genome-scale metabolic model of an organism or community that the file does not name. It holds 20 reactions and 45 genes.
The model file names no subsystems; reactions are grouped by the subsystem or pathway that their identifiers have in BiGG, VMH, KEGG or MetaCyc, so a group may be only a fragment of its pathway.

reaction | equation | compartment | EC | gene rule | PMID
AADb | Acetate + ATP ⇌ Acetyl-adenylate + Diphosphate | cytosol | - | k141_81_4 | -
AADa | Acetyl-adenylate + CoA ⇌ Acetyl-CoA + AMP | cytosol | - | k141_81_4 | -
ACALD: Acetaldehyde dehydrogenase (acetylating) | Acetaldehyde + CoA + NAD+ ⇌ Acetyl-CoA + H+ + NADH | cytosol | 1.2.1.10 | k141_10_47 or k141_125_23 or k141_214_10 or k141_279_43 | -
PTAr: Phosphotransacetylase | Acetyl-CoA + Phosphate ⇌ Acetyl phosphate + CoA | cytosol | 2.3.1.8 | k141_109_110 or k141_140_4 or k141_279_46 | -
ACKr: Acetate kinase | Acetate + ATP ⇌ Acetyl phosphate + ADP | cytosol | 2.7.2.1, 2.7.2.15 | k141_109_109 or k141_113_9 or k141_237_35 or k141_91_20 | -
SUCOAACTr: Succinyl-CoA:acetate CoA transferase | Acetate + Succinyl-CoA ⇌ Acetyl-CoA + Succinate | cytosol | 2.8.3.18 | k141_108_4 | -
ACLS_d: 2-alpha-Hydroxyethylthiamine diphosphate lipoamide | Hydroxy ethyl Thiamin diphosphate + Lipoamide ⇌ S-Acetyldihydrolipoamide + Thiamine diphosphate | cytosol | - | k141_220_23 | -
ACS: Acetyl-CoA synthetase | Acetate + ATP + CoA → Acetyl-CoA + AMP + Diphosphate | cytosol | 6.2.1.1 | k141_81_4 | -
ALCD22_L: Alcohol dehydrogenase (L-lactaldehyde) | L-Lactaldehyde + NAD+ ⇌ H+ + Methylglyoxal + NADH | cytosol | 1.1.1.21, 1.1.1.6, 1.1.1.78 | k141_100_28 or k141_214_15 | -
ALR3: Aldose reductase (acetol) | Acetol cytosol + H+ + NADPH → (S)-Propane-1,2-diol + NADP+ | cytosol | - | k141_113_3 or k141_125_24 | -
DMALRED: (S)-Malate:(acceptor) oxidoreductase | FAD + L-Malate → FADH2 + Oxaloacetate | cytosol | 1.1.5.4 | k141_109_20 | -
OAADC: Oxaloacetate decarboxylase | H+ + Oxaloacetate → CO2 + Pyruvate | cytosol | 1.1.1.38, 1.1.1.40, 4.1.1.3 | k141_140_4 or k141_237_36 | -
LDH_D: D-lactate dehydrogenase | D-Lactate + NAD+ ⇌ H+ + NADH + Pyruvate | cytosol | 1.1.1.28 | k141_103_9 or k141_188_4 or k141_45_18 | -
PFL: Pyruvate formate lyase | CoA + Pyruvate → Acetyl-CoA + Formate | cytosol | 2.3.1.54 | k141_113_15 or k141_20_6 or k141_240_60 or (k141_113_15 and k141_113_16) or (k141_113_16 and k141_6_56) or (k141_20_6 and k141_20_7) or (k141_20_7 and k141_240_60) or (k141_20_7 and k141_91_19) or (k141_230_55 and k141_230_56) or (k141_6_56 and k141_6_57) or (k141_20_6 and k141_20_7 and k141_240_60) | -
PFOR: Pyruvate flavodoxin oxidoreductase | CoA + Flavodoxin (oxidized) - obsolete + H+ + Pyruvate → Acetyl-CoA + CO2 + Flavodoxin (reduced) - obsolete | cytosol | 1.2.7.-, 1.2.7.1 | (k141_108_30 and k141_188_7) or (k141_188_7 and k141_232_38) | -
LALDO: D-Lactaldehyde NAD+ oxidoreductase (glutathione-formylating) | Reduced glutathione + D-Lactaldehyde + NAD+ ⇌ H+ + (R)-S-Lactoylglutathione + NADH | cytosol | - | k141_214_15 | -
L_LACD: L LACD | 2 Ferricytochrome c C42H52FeN8O6S2 + L-Lactate → 2 Ferrocytochrome c C42H53FeN8O6S2 + Pyruvate | cytosol | - | k141_158_58 | -
NAabcO: Sodium transport out via ABC system | ATP [cytosol] + H2O [cytosol] + Sodium [cytosol] → ADP [cytosol] + H+ [cytosol] + Sodium [extracellular space] + Phosphate [cytosol] | several | 3.6.3.15, 3.6.3.7 | k141_145_152 | -
ALCD2ir: Alcohol dehydrogenase  reverse rxn  acetaldehyde   ethanol | Acetaldehyde + H+ + NADH ⇌ Ethanol + NAD+ | cytosol | 1.1.1.1, 1.1.1.71 | k141_175_22 or k141_180_10 or k141_210_11 or k141_214_15 or k141_240_24 or k141_243_12 or k141_76_22 | -
ALCD2x: Alcohol dehydrogenase (ethanol) | Ethanol + NAD+ ⇌ Acetaldehyde + H+ + NADH | cytosol | 1.1.1.1, 1.1.1.71 | k141_10_47 or k141_113_3 or k141_180_10 or k141_210_11 or k141_214_15 or k141_279_41 | -